PSTv4 (gregmedlock/psy_recon), a genome-scale metabolic model of an organism or community that the file does not name: subsystems with one or two reactions
The model file names no subsystems; reactions are grouped by the subsystem or pathway that their identifiers have in BiGG, VMH, KEGG or MetaCyc, so a group may be only a fragment of its pathway.

Starch and sucrose metabolism
- H2O + CELB -> 2 beta-D-Glucose in the cytosol. cellobiose glucohydrolase (EC 3.2.1.21), encoded by PSPTO_4290.
- H2O + CELB -> 2 D-Glucose in the cytosol. cellobiose glucohydrolase (EC 3.2.1.21, 3.2.1.74), encoded by PSPTO_4290.

Retinol metabolism
- O2 + beta-Carotene <-> 2 Retinal in the cytosol. beta-Carotene:oxygen 15,15'-oxidoreductase (bond-cleaving) (EC 1.13.11.63, 1.14.99.36), encoded by PSPTO_4235.

D-Alanine metabolism
- L-Alanine <-> D-Alanine in the cytosol. alanine racemase (EC 5.1.1.1), encoded by PSPTO_0103.
- ATP + 2 D-Alanine -> Ala-Ala + ADP + Phosphate + H+ in the cytosol. D-AlanineD-Alanine ligase (ADP-forming) (EC 6.3.2.4), encoded by PSPTO_4406.

D-Arginine and D-ornithine metabolism
- Ornithine <-> D-Ornithine in the cytosol. ornithine racemase (EC 5.1.1.10, 5.1.1.12, 5.1.1.9), encoded by PSPTO_0103.

Phenylalanine metabolism
- L-Phenylalanine + 2-Oxoglutarate <-> Phenylpyruvate + L-Glutamate in the cytosol. L-Phenylalanine:2-oxoglutarate aminotransferase (EC 2.6.1.1, 2.6.1.5, 2.6.1.57), encoded by PSPTO_5339 or PSPTO_2163.

Glycerolipid metabolism
- Glycerol + ATP <-> Glycerol-3-phosphate + ADP + H+ in the cytosol. ATP:glycerol 3-phosphotransferase (EC 2.7.1.30), encoded by PSPTO_4168.
- NAD + Glycerol <-> D-Glyceraldehyde + NADH + H+ in the cytosol. Glycerol:NAD+ oxidoreductase (EC 1.1.1.-, 1.1.1.1, 1.1.1.21), encoded by PSPTO_1558.

Galactose metabolism
- 2-Dehydro-3-deoxy-D-galactonate 6-phosphate <-> Glyceraldehyde3-phosphate + Pyruvate in the cytosol. 2-dehydro-3-deoxy-D-galactonate-6-phosphate D-glyceraldehyde-3-phosphate-lyase (pyruvate-forming) (EC 4.1.2.21, 4.1.2.55), encoded by PSPTO_2178.
- UDP-glucose <-> UDP-galactose in the cytosol. UDPglucose 4-epimerase (EC 5.1.3.2), encoded by PSPTO_2900.

D-galacturonate degradation II
- D-Galacturonate + H2O + NAD <-> D-Mucic acid + NADH + 2 H+ in the cytosol. D-galacturonate:NAD+ 1-oxidoreductase (EC 1.1.1.203), encoded by PSPTO_1053.

Biosynthesis of siderophore group nonribosomal peptides
- Isochorismate + H2O -> 2,3-Dihydroxy-2,3-dihydrobenzoate + Pyruvate in the cytosol. Isochorismate pyruvate-hydrolase (EC 3.3.2.1), encoded by PSPTO_1354 or PSPTO_1356 or PSPTO_1859 or PSPTO_2039 or PSPTO_2981.

L-cysteine degradation III
- HCN + Mercaptopyruvate <-> Thiocyanate + Pyruvate + H+ in the cytosol. 3-mercaptopyruvate:cyanide sulfurtransferase (EC 2.8.1.2), encoded by PSPTO_0420.

Biotin metabolism
- Pimeloyl-CoA + L-Alanine + H+ -> 8-Amino-7-oxononanoate + CoA + CO2 in the cytosol. 6-Carboxyhexanoyl-CoA:L-alanine C-carboxyhexanoyltransferase (decarboxylating) (EC 2.3.1.47), encoded by PSPTO_0495.

Cyanoamino acid metabolism
- L-3-Cyanoalanine + L-Glutamate <-> gamma-Glutamyl-beta-cyanoalanine + H2O in the cytosol. (5-Glutamyl)-peptide:amino-acid 5-glutamyltransferase (EC 2.3.2.2), encoded by PSPTO_0787.

Ascorbate and aldarate metabolism
- D-Mucic acid -> 5-Dehydro-4-deoxy-D-glucarate + H2O in the cytosol. galactarate hydro-lyase (5-dehydro-4-deoxy-D-glucarate-forming) (EC 4.2.1.42), encoded by PSPTO_4547.

Thiamine metabolism
- Pyruvate + H+ + Glyceraldehyde3-phosphate -> 1-deoxy-D-xylulose5-phosphate + CO2 in the cytosol. 1-Deoxy-D-xylulose-5-phosphate pyruvate-lyase (carboxylating) (EC 2.2.1.7), encoded by PSPTO_0698.

Primary bile acid biosynthesis
- Glycocholate + H2O <-> Cholate + Glycine in the cytosol. Glycocholate amidohydrolase (EC 3.5.1.24), encoded by PSPTO_0338 or PSPTO_5528 or PSPTO_4945.

Naphthalene degradation
- 2-Hydroxy-3-carboxybenzalpyruvate + H2O <-> 3-Formylsalicylic acid + Pyruvate in the cytosol. rxn04732 (EC 4.2.1.-), encoded by unknown gene.

adenosylcobalamin biosynthesis II (aerobic)
- S-Adenosyl-L-methionine + UroporphyrinogenIII <-> S-Adenosyl-homocysteine + Precorrin 1 + H+ in the cytosol. S-adenosyl-L-methionine:uroporphyrinogen-III C-methyltransferase (EC 2.1.1.107), encoded by PSPTO_2300.
- S-Adenosyl-L-methionine + Precorrin 1 <-> S-Adenosyl-homocysteine + Precorrin 2 in the cytosol. S-adenosyl-L-methionine:precorrin-1 C-methyltransferase (EC 2.1.1.107), encoded by PSPTO_3344.

glycerol degradation I
- Glycerol [cytosol] <-> Glycerol [extracellular space]. glycerol transport in/out via diffusion reversible, encoded by PSPTO_4167.

TCA cycle VII (acetate-producers)
- Ubiquinone-8 + L-Malate -> Ubiquinol-8 + Oxaloacetate in the cytosol. FAD-dependent malate dehydrogenase (EC 1.1.5.4, 1.1.99.16), encoded by PSPTO_1136.

Peptidoglycan biosynthesis
- Undecaprenylphosphate + UDP-N-acetylmuramoyl-L-alanyl-D-glutamyl-6-carboxy-L-lysyl-D-alanyl- D-alanine <-> UMP + Undecaprenyl-diphospho-N-acetylmuramoyl-L-alanyl-D-glutamyl-meso-2-6-diaminopimeloyl-D-alanyl-D-alanine in the cytosol. UDP-N-acetylmuramoyl-L-alanyl-gamma-D-glutamyl-meso-2,6-diaminopimeloyl-D-alanyl-D-alanine:undecaprenyl-phosphate phospho-N-acetylmuramoyl-pentapeptide-transferase (EC 2.7.8.13), encoded by PSPTO_4411.
- UDP-N-acetylglucosamine + Undecaprenyl-diphospho-N-acetylmuramoyl-L-alanyl-D-glutamyl-meso-2-6-diaminopimeloyl-D-alanyl-D-alanine <-> UDP + Undecaprenyl-diphospho-N-acetylmuramoyl--N-acetylglucosamine-L-ala-D-glu-meso-2-6-diaminopimeloyl-D-ala-D-ala in the cytosol. UDP-N-acetyl-D-glucosamine:undecaprenyl-diphospho-N-acetylmuramoyl-L-alanyl-gamma-D-glutamyl-meso-2,6-diaminopimeloyl-D-alanyl-D-alanine 4-beta-N-acetylglucosaminlytransferase (EC 2.4.1.227), encoded by PSPTO_4408.

(aminomethyl)phosphonate degradation
- H2O + PPi -> 2 Phosphate + H+ in the cytosol. diphosphate phosphohydrolase (EC 3.6.1.1), encoded by PSPTO_0722.

Lipopolysaccharide biosynthesis
- D-Arabinose5-phosphate + H2O + Phosphoenolpyruvate -> 3-Deoxy-D-manno-octulosonate8-phosphate + Phosphate in the cytosol. phosphoenolpyruvate:D-arabinose-5-phosphate C-(1-carboxyvinyl)transferase (phosphate-hydrolysing, 2-carboxy-2-oxoethyl-forming) (EC 2.5.1.55, 4.1.2.16), encoded by PSPTO_1553.
- D-Glycero-D-manno-heptose1-7-bisphosphate + H2O -> D-Glycero-D-manno-heptose1-phosphate + Phosphate in the cytosol. D-glycero-beta-D-manno-heptose 1,7-bisphosphate 7-phosphohydrolase (EC 3.1.3.82), encoded by PSPTO_0186.

Methane metabolism
- H2O + D-fructose-1,6-bisphosphate -> Phosphate + D-fructose-6-phosphate in the cytosol. D-Fructose-1,6-bisphosphate 1-phosphohydrolase (EC 3.1.3.11), encoded by PSPTO_5168.

superpathway of phospholipid biosynthesis I (bacteria)
- strcoa + Glycerol-3-phosphate -> 1-octadecanoyl-sn-glycerol 3-phosphate + CoA in the cytosol. acyl-CoA:sn-glycerol-3-phosphate 1-O-acyltransferase (EC 2.3.1.15), encoded by PSPTO_1520.

Fatty Acid Degradation
- Glutaryl-CoA + FAD + H+ <-> Crotonyl-CoA + CO2 + FADH2 in the cytosol. Glutaryl-CoA:(acceptor) 2,3-oxidoreductase (decarboxylating) (EC 1.3.99.7), encoded by PSPTO_5461.

Fatty acid biosynthesis
- Malonyl-CoA + H+ + ACP <-> Malonyl-acyl-carrierprotein- + CoA in the cytosol. Malonyl-CoA:[acyl-carrier-protein] S-malonyltransferase (EC 2.3.1.39, 2.3.1.85, 2.3.1.86), encoded by PSPTO_3833.
- Acetyl-ACP + Malonyl-acyl-carrierprotein- -> Acetoacetyl-ACP + CO2 + ACP in the cytosol. Acyl-[acyl-carrier-protein]:malonyl-[acyl-carrier-protein] C-acyltransferase (decarboxylating) (EC 2.3.1.179, 2.3.1.180, 2.3.1.41), encoded by PSPTO_3830.

ATP biosynthesis
- ADP [cytosol] + Phosphate [cytosol] + 4 H+ [extracellular space] <-> H2O [cytosol] + ATP [cytosol] + 3 H+ [cytosol]. F(1)-ATPase (EC 3.6.3.14, 7.1.2.2), encoded by PSPTO_5600.

Synthesis and degradation of ketone bodies
- Succinyl-CoA + Acetoacetate <-> Acetoacetyl-CoA + Succinate in the cytosol. succinyl-CoA:acetoacetate CoA-transferase (EC 2.8.3.5), encoded by PSPTO_3455.

Benzoate degradation
- 4-Carboxymuconolactone <-> 3-Carboxy-cis,cis-muconate + H+ in the cytosol. 2-Carboxy-2,5-dihydro-5-oxofuran-2-acetate lyase (decyclizing) (EC 5.5.1.2), encoded by PSPTO_2341.

Carbon fixation in photosynthetic organisms
- D-fructose-6-phosphate + Glyceraldehyde3-phosphate <-> D-Erythrose4-phosphate + D-Xylulose5-phosphate in the cytosol. D-Fructose 6-phosphate:D-glyceraldehyde-3-phosphate glycolaldehyde transferase (EC 2.2.1.1), encoded by PSPTO_0385.

Carbon fixation pathways in prokaryotes
- Fumarate + FADH2 -> FAD + Succinate + H+ in the cytosol. Succinate:(acceptor) oxidoreductase (EC 1.3.99.1), encoded by PSPTO_2196.

superpathway of cytosolic glycolysis (plants), pyruvate dehydrogenase and TCA cycle
- NAD + CoA + 2-Oxoglutarate <-> NADH + CO2 + Succinyl-CoA in the cytosol. 2-Oxoglutarate dehydrogenase complex (EC 1.2.1.M9, 1.2.4.2, 1.8.1.4), encoded by PSPTO_2199.

Tryptophan metabolism
- 2-Oxoadipate + CoA + NAD + H+ <-> NADH + CO2 + Glutaryl-CoA in the cytosol. 2-oxoadipate dehydrogenase complex (EC 1.2.4.2, 1.8.1.4, 2.3.1.61), encoded by PSPTO_2199 and PSPTO_2200 and PSPTO_2201.

Aminobenzoate degradation
- (S)-4-Hydroxymandelate + H+ + O2 <-> p-Hydroxybenzaldehyde + CO2 + H2O2 in the cytosol. (S)-2-Hydroxy-2-(4-hydroxyphenyl)acetate:oxygen 1-oxidoreductase (EC 1.1.3.19), encoded by PSPTO_2424 or PSPTO_2434 or PSPTO_3287 or PSPTO_3460 or PSPTO_3920.